Generated from BioCyc Pathway/Genome Database (SystemsBioinformatics/pub-data): photorespiration
Organism: Pseudomonas putida KT2440
3 reactions and 6 genes.
The model file names no subsystems; reactions are grouped by the subsystem or pathway that their identifiers have in BiGG, VMH, KEGG or MetaCyc, so a group may be only a fragment of its pathway.

- 2-phosphoglycolate + H2O → glycolate + phosphate in the CCO-CYTOSOL. 2-Phosphoglycolate phosphohydrolase (EC 3.1.3.18), encoded by (PP_0416) or (PP_1764). BIOCYC: GPH-RXN
- glycolate + oxygen → glyoxylate + hydrogen peroxide in the CCO-CYTOSOL. (S)-2-Hydroxy-acid:oxygen 2-oxidoreductase (EC 1.1.3.15), encoded by PP_2910. BIOCYC: RXN-969
- D-glycerate + NAD+ ⇌ hydroxypyruvate + NADH + H+ in the CCO-CYTOSOL. D-Glycerate:NADP+ 2-oxidoreductase (EC 1.1.1.29), encoded by (PP_0762) or (PP_4300) or (PP_1261). BIOCYC: GLYCERATE-DEHYDROGENASE-RXN

Genes: PP_0416, PP_1764, PP_0762, PP_4300, PP_1261, PP_2910